Path2Models BMID000000141214: Amino sugar and nucleotide sugar metabolism
Organism: Amoebophilus asiaticus (strain 5a2)
11 reactions and 10 genes.
The model assigns no subsystems; reactions are grouped by the KEGG pathway of their KEGG reaction, so a group may be only a fragment of its pathway. Arrows are two-way because the pipeline did not curate directions.

reaction | equation | compartment | EC | gene rule | PMID
MNXR55980_i: Phosphoenolpyruvate:UDP-N-acetyl-D-glucosamine 1-carboxyvinyl-transferase | UDP-N-acetyl-alpha-D-glucosamine(2-) + phosphoenolpyruvate <=> UDP-N-acetyl-3-O-(1-carboxylatovinyl)-alpha-D-glucosamine + phosphate | intracellular | 2.5.1.7 | Aasi_0036 or MetaCyc_GKEN_39_MONOMER | -
MNXR56251_i: UDP-N-acetylmuramate:NADP+ oxidoreductase | H(+) + NADH(2-) + UDP-N-acetyl-3-O-(1-carboxylatovinyl)-alpha-D-glucosamine <=> UDP-N-acetyl-alpha-D-muramate + NAD(+) | intracellular | 1.1.1.158 | Aasi_1339 | -
MNXR55988_i: UDP-N-acetylmuramate:NADP+ oxidoreductase | H(+) + UDP-N-acetyl-3-O-(1-carboxylatovinyl)-alpha-D-glucosamine + NADPH <=> NADP(+) + UDP-N-acetyl-alpha-D-muramate | intracellular | 1.1.1.158 | Aasi_1339 or MetaCyc_GKEN_1467_MONOMER | -
MNXR35757_i: alpha-D-Glucose 6-phosphate ketol-isomerase | beta-D-fructofuranose 6-phosphate(2-) <=> alpha-D-glucose 6-phosphate(2-) | intracellular | 5.3.1.9 | Aasi_1065 | -
MNXR34277_i: alpha-D-Glucose 1-phosphate 1,6-phosphomutase | alpha-D-glucose 6-phosphate(2-) <=> alpha-D-glucose 1-phosphate(2-) | intracellular | 5.4.2.10, 5.4.2.2, 5.4.2.5, 5.4.2.6, 5.4.2.8 | MetaCyc_GKEN_18_MONOMER | -
MNXR35641_i: D-mannose-6-phosphate aldose-ketose-isomerase | beta-D-fructofuranose 6-phosphate(2-) <=> D-mannopyranose 6-phosphate(2-) | intracellular | 5.3.1.8 | Aasi_1065 | -
MNXR4351_i: D-mannose 6-phosphate 1,6-phosphomutase | alpha-D-mannose 1-phosphate(2-) <=> D-mannopyranose 6-phosphate(2-) | intracellular | 5.4.2.8 | Aasi_0016 | -
MNXR3412_i: GTP:alpha-D-mannose-1-phosphate guanylyltransferase | H(+) + GTP + alpha-D-mannose 1-phosphate(2-) <=> diphosphate(3-) + GDP-alpha-D-mannose | intracellular | 2.7.7.13 | Aasi_0119 | -
MNXR55693_i: GDP:D-mannose-1-phosphate guanylyltransferase | H(+) + GDP-alpha-D-mannose + phosphate <=> H(+) + GDP(2-) + alpha-D-mannose 1-phosphate(2-) | intracellular | 2.7.7.22 | Aasi_0119 | -
MNXR37162_i: L-glutamine:D-fructose-6-phosphate isomerase (deaminating) | L-glutamine zwitterion + beta-D-fructofuranose 6-phosphate(2-) <=> 2-ammonio-2-deoxy-D-glucopyranose 6-phosphate(1-) + L-glutamate | intracellular | 2.6.1.16 | Aasi_1433 or MetaCyc_GKEN_1576_MONOMER | -
MNXR37125_i: D-glucosamine-6-phosphate aminohydrolase (ketol isomerizing) | H2O + 2-ammonio-2-deoxy-D-glucopyranose 6-phosphate(1-) <=> NH4(+) + beta-D-fructofuranose 6-phosphate(2-) | intracellular | 3.5.99.6 | Aasi_1433 | -